A KEGG organism pathway
Organism: Halomonas sp. M1 (Prokaryotes > Bacteria > other Gammaproteobacteria > Halomonas)
The steps and any description are KEGG's general ones. This genome's genes are matched to them by orthology.
Only part of this genome's gene assignments is listed here. (part 1 of 5)

[Reaction sequence 1 (genes listed for only part of it)]
1) Acetyl-[acyl-carrier protein] + Malonyl-[acyl-carrier protein] <=> Acetoacetyl-[acp]. Acetyl-[acyl-carrier protein] + Malonyl-[acyl-carrier protein] <=> Acetoacetyl-[acp] + CO2 + Acyl-carrier protein (R04355, EC 2.3.1.179, 2.3.1.41). Catalysed by 3-oxoacyl-[acyl-carrier-protein] synthase I: fabB (P8S55_12055); 3-oxoacyl-[acyl-carrier-protein] synthase II: fabF (P8S55_03770).
2) Acetoacetyl-[acp] <=> (3R)-3-Hydroxybutanoyl-[acyl-carrier protein]. Reaction R04533.
3) (3R)-3-Hydroxybutanoyl-[acyl-carrier protein] <=> But-2-enoyl-[acyl-carrier protein]. (3R)-3-Hydroxybutanoyl-[acyl-carrier protein] <=> But-2-enoyl-[acyl-carrier protein] + H2O (R04428, EC 4.2.1.59). Catalysed by 3-hydroxyacyl-[acyl-carrier protein] dehydratase / trans-2-decenoyl-[acyl-carrier protein] isomerase: fabA (P8S55_12060); 3-hydroxyacyl-[acyl-carrier-protein] dehydratase: fabZ (P8S55_14015).
4) But-2-enoyl-[acyl-carrier protein] <=> Butyryl-[acp]. Butyryl-[acp] + NAD+ <=> But-2-enoyl-[acyl-carrier protein] + NADH + H+ (R04429, EC 1.3.1.9). Catalysed by enoyl-[acyl-carrier protein] reductase I: fabI (P8S55_09845). Alternatively: Butyryl-[acp] + NADP+ <=> But-2-enoyl-[acyl-carrier protein] + NADPH + H+ (R04430, EC 1.3.1.10). Catalysed by enoyl-[acyl-carrier protein] reductase I: fabI.
5) Butyryl-[acp] + Malonyl-[acyl-carrier protein] <=> 3-Oxohexanoyl-[acp]. Butyryl-[acp] + Malonyl-[acyl-carrier protein] <=> 3-Oxohexanoyl-[acp] + CO2 + Acyl-carrier protein (R04952, EC 2.3.1.179, 2.3.1.41). Catalysed by 3-oxoacyl-[acyl-carrier-protein] synthase I: fabB; 3-oxoacyl-[acyl-carrier-protein] synthase II: fabF.
6) 3-Oxohexanoyl-[acp] <=> (3R)-3-Hydroxyhexanoyl-[acyl-carrier protein]. Reaction R04953.
7) (3R)-3-Hydroxyhexanoyl-[acyl-carrier protein] <=> trans-Hex-2-enoyl-[acp]. (3R)-3-Hydroxyhexanoyl-[acyl-carrier protein] <=> trans-Hex-2-enoyl-[acp] + H2O (R04954, EC 4.2.1.59). Catalysed by 3-hydroxyacyl-[acyl-carrier protein] dehydratase / trans-2-decenoyl-[acyl-carrier protein] isomerase: fabA; 3-hydroxyacyl-[acyl-carrier-protein] dehydratase: fabZ.
8) trans-Hex-2-enoyl-[acp] <=> Hexanoyl-[acp]. Hexanoyl-[acp] + NAD+ <=> trans-Hex-2-enoyl-[acp] + NADH + H+ (R04955, EC 1.3.1.9). Catalysed by enoyl-[acyl-carrier protein] reductase I: fabI. Alternatively: Hexanoyl-[acp] + NADP+ <=> trans-Hex-2-enoyl-[acp] + NADPH + H+ (R04956, EC 1.3.1.10). Catalysed by enoyl-[acyl-carrier protein] reductase I: fabI.
9) Hexanoyl-[acp] + Malonyl-[acyl-carrier protein] <=> 3-Oxooctanoyl-[acp]. Hexanoyl-[acp] + Malonyl-[acyl-carrier protein] <=> 3-Oxooctanoyl-[acp] + CO2 + Acyl-carrier protein (R04957, EC 2.3.1.179, 2.3.1.41). Catalysed by 3-oxoacyl-[acyl-carrier-protein] synthase I: fabB; 3-oxoacyl-[acyl-carrier-protein] synthase II: fabF.
10) 3-Oxooctanoyl-[acp] <=> (3R)-3-Hydroxyoctanoyl-[acyl-carrier protein]. Reaction R04536.
11) (3R)-3-Hydroxyoctanoyl-[acyl-carrier protein] <=> trans-Oct-2-enoyl-[acp]. (3R)-3-Hydroxyoctanoyl-[acyl-carrier protein] <=> trans-Oct-2-enoyl-[acp] + H2O (R04537, EC 4.2.1.59). Catalysed by 3-hydroxyacyl-[acyl-carrier protein] dehydratase / trans-2-decenoyl-[acyl-carrier protein] isomerase: fabA; 3-hydroxyacyl-[acyl-carrier-protein] dehydratase: fabZ.
12) trans-Oct-2-enoyl-[acp] <=> Octanoyl-[acp]. Octanoyl-[acp] + NAD+ <=> trans-Oct-2-enoyl-[acp] + NADH + H+ (R04958, EC 1.3.1.9). Catalysed by enoyl-[acyl-carrier protein] reductase I: fabI. Alternatively: Octanoyl-[acp] + NADP+ <=> trans-Oct-2-enoyl-[acp] + NADPH + H+ (R04959, EC 1.3.1.10). Catalysed by enoyl-[acyl-carrier protein] reductase I: fabI.
13) Octanoyl-[acp] + Malonyl-[acyl-carrier protein] <=> 3-Oxodecanoyl-[acp]. Octanoyl-[acp] + Malonyl-[acyl-carrier protein] <=> 3-Oxodecanoyl-[acp] + CO2 + Acyl-carrier protein (R04960, EC 2.3.1.179, 2.3.1.41). Catalysed by 3-oxoacyl-[acyl-carrier-protein] synthase I: fabB; 3-oxoacyl-[acyl-carrier-protein] synthase II: fabF.
14) 3-Oxodecanoyl-[acp] <=> (3R)-3-Hydroxydecanoyl-[acyl-carrier protein]. Reaction R04534.
15) (3R)-3-Hydroxydecanoyl-[acyl-carrier protein] <=> trans-Dec-2-enoyl-[acp]. (3R)-3-Hydroxydecanoyl-[acyl-carrier protein] <=> trans-Dec-2-enoyl-[acp] + H2O (R04535, EC 4.2.1.59). Catalysed by 3-hydroxyacyl-[acyl-carrier protein] dehydratase / trans-2-decenoyl-[acyl-carrier protein] isomerase: fabA; 3-hydroxyacyl-[acyl-carrier-protein] dehydratase: fabZ.
16) trans-Dec-2-enoyl-[acp] <=> Decanoyl-[acp]. Decanoyl-[acp] + NAD+ <=> trans-Dec-2-enoyl-[acp] + NADH + H+ (R04961, EC 1.3.1.9). Catalysed by enoyl-[acyl-carrier protein] reductase I: fabI. Alternatively: Decanoyl-[acp] + NADP+ <=> trans-Dec-2-enoyl-[acp] + NADPH + H+ (R04962, EC 1.3.1.10). Catalysed by enoyl-[acyl-carrier protein] reductase I: fabI.
17) Decanoyl-[acp] + Malonyl-[acyl-carrier protein] <=> 3-Oxododecanoyl-[acp]. Decanoyl-[acp] + Malonyl-[acyl-carrier protein] <=> 3-Oxododecanoyl-[acp] + CO2 + Acyl-carrier protein (R04963, EC 2.3.1.179, 2.3.1.41). Catalysed by 3-oxoacyl-[acyl-carrier-protein] synthase I: fabB; 3-oxoacyl-[acyl-carrier-protein] synthase II: fabF.
18) 3-Oxododecanoyl-[acp] <=> (3R)-3-Hydroxydodecanoyl-[acyl-carrier protein]. Reaction R04964.
19) (3R)-3-Hydroxydodecanoyl-[acyl-carrier protein] <=> trans-Dodec-2-enoyl-[acp]. (3R)-3-Hydroxydodecanoyl-[acyl-carrier protein] <=> trans-Dodec-2-enoyl-[acp] + H2O (R04965, EC 4.2.1.59). Catalysed by 3-hydroxyacyl-[acyl-carrier protein] dehydratase / trans-2-decenoyl-[acyl-carrier protein] isomerase: fabA; 3-hydroxyacyl-[acyl-carrier-protein] dehydratase: fabZ.
20) trans-Dodec-2-enoyl-[acp] <=> Dodecanoyl-[acyl-carrier protein]. Dodecanoyl-[acyl-carrier protein] + NAD+ <=> trans-Dodec-2-enoyl-[acp] + NADH + H+ (R04724, EC 1.3.1.9). Catalysed by enoyl-[acyl-carrier protein] reductase I: fabI. Alternatively: Dodecanoyl-[acyl-carrier protein] + NADP+ <=> trans-Dodec-2-enoyl-[acp] + NADPH + H+ (R04725, EC 1.3.1.10). Catalysed by enoyl-[acyl-carrier protein] reductase I: fabI.
21) Dodecanoyl-[acyl-carrier protein] + Malonyl-[acyl-carrier protein] <=> 3-Oxotetradecanoyl-[acp]. Dodecanoyl-[acyl-carrier protein] + Malonyl-[acyl-carrier protein] <=> 3-Oxotetradecanoyl-[acp] + CO2 + Acyl-carrier protein (R04726, EC 2.3.1.179, 2.3.1.41). Catalysed by 3-oxoacyl-[acyl-carrier-protein] synthase I: fabB; 3-oxoacyl-[acyl-carrier-protein] synthase II: fabF.
22) 3-Oxotetradecanoyl-[acp] <=> (3R)-3-Hydroxytetradecanoyl-[acyl-carrier protein]. Reaction R04566.
23) (3R)-3-Hydroxytetradecanoyl-[acyl-carrier protein] <=> trans-Tetradec-2-enoyl-[acp]. (3R)-3-Hydroxytetradecanoyl-[acyl-carrier protein] <=> trans-Tetradec-2-enoyl-[acp] + H2O (R04568, EC 4.2.1.59). Catalysed by 3-hydroxyacyl-[acyl-carrier protein] dehydratase / trans-2-decenoyl-[acyl-carrier protein] isomerase: fabA; 3-hydroxyacyl-[acyl-carrier-protein] dehydratase: fabZ.
24) trans-Tetradec-2-enoyl-[acp] <=> Tetradecanoyl-[acp]. Tetradecanoyl-[acp] + NAD+ <=> trans-Tetradec-2-enoyl-[acp] + NADH + H+ (R04966, EC 1.3.1.9). Catalysed by enoyl-[acyl-carrier protein] reductase I: fabI. Alternatively: Tetradecanoyl-[acp] + NADP+ <=> trans-Tetradec-2-enoyl-[acp] + NADPH + H+ (R04967, EC 1.3.1.10). Catalysed by enoyl-[acyl-carrier protein] reductase I: fabI.
25) Tetradecanoyl-[acp] + Malonyl-[acyl-carrier protein] <=> 3-Oxohexadecanoyl-[acp]. Tetradecanoyl-[acp] + Malonyl-[acyl-carrier protein] <=> 3-Oxohexadecanoyl-[acp] + CO2 + Acyl-carrier protein (R04968, EC 2.3.1.179, 2.3.1.41). Catalysed by 3-oxoacyl-[acyl-carrier-protein] synthase I: fabB; 3-oxoacyl-[acyl-carrier-protein] synthase II: fabF.
26) 3-Oxohexadecanoyl-[acp] <=> (3R)-3-Hydroxypalmitoyl-[acyl-carrier protein]. Reaction R04543.
27) (3R)-3-Hydroxypalmitoyl-[acyl-carrier protein] <=> trans-Hexadec-2-enoyl-[acp]. (3R)-3-Hydroxypalmitoyl-[acyl-carrier protein] <=> trans-Hexadec-2-enoyl-[acp] + H2O (R04544, EC 4.2.1.59). Catalysed by 3-hydroxyacyl-[acyl-carrier protein] dehydratase / trans-2-decenoyl-[acyl-carrier protein] isomerase: fabA; 3-hydroxyacyl-[acyl-carrier-protein] dehydratase: fabZ.
28) trans-Hexadec-2-enoyl-[acp] <=> Hexadecanoyl-[acp]. Hexadecanoyl-[acp] + NAD+ <=> trans-Hexadec-2-enoyl-[acp] + NADH + H+ (R04969, EC 1.3.1.9). Catalysed by enoyl-[acyl-carrier protein] reductase I: fabI. Alternatively: Hexadecanoyl-[acp] + NADP+ <=> trans-Hexadec-2-enoyl-[acp] + NADPH + H+ (R04970, EC 1.3.1.10). Catalysed by enoyl-[acyl-carrier protein] reductase I: fabI.

[Reaction sequence 2 (genes listed for only part of it)]
1) Palmitoyl-CoA <=> trans-Hexadec-2-enoyl-CoA. Reaction R01279.
2) trans-Hexadec-2-enoyl-CoA <=> (S)-3-Hydroxyhexadecanoyl-CoA. (S)-3-Hydroxyhexadecanoyl-CoA <=> trans-Hexadec-2-enoyl-CoA + H2O (R04738, EC 4.2.1.17). Catalysed by 3-hydroxyacyl-CoA dehydrogenase / enoyl-CoA hydratase / 3-hydroxybutyryl-CoA epimerase / enoyl-CoA isomerase: fadB (P8S55_00120).
3) (S)-3-Hydroxyhexadecanoyl-CoA <=> 3-Oxopalmitoyl-CoA. (S)-3-Hydroxyhexadecanoyl-CoA + NAD+ <=> 3-Oxopalmitoyl-CoA + NADH + H+ (R04737, EC 1.1.1.35). Catalysed by 3-hydroxyacyl-CoA dehydrogenase / enoyl-CoA hydratase / 3-hydroxybutyryl-CoA epimerase / enoyl-CoA isomerase: fadB.
4) 3-Oxopalmitoyl-CoA <=> Tetradecanoyl-CoA + Acetyl-CoA. Tetradecanoyl-CoA + Acetyl-CoA <=> CoA + 3-Oxopalmitoyl-CoA (R03991, EC 2.3.1.16). Catalysed by acetyl-CoA acyltransferase: fadA (P8S55_00125).
5) Tetradecanoyl-CoA <=> trans-Tetradec-2-enoyl-CoA. Reaction R03990.
6) trans-Tetradec-2-enoyl-CoA <=> (S)-3-Hydroxytetradecanoyl-CoA. (S)-3-Hydroxytetradecanoyl-CoA <=> trans-Tetradec-2-enoyl-CoA + H2O (R04740, EC 4.2.1.17). Catalysed by 3-hydroxyacyl-CoA dehydrogenase / enoyl-CoA hydratase / 3-hydroxybutyryl-CoA epimerase / enoyl-CoA isomerase: fadB.
7) (S)-3-Hydroxytetradecanoyl-CoA <=> 3-Oxotetradecanoyl-CoA. (S)-3-Hydroxytetradecanoyl-CoA + NAD+ <=> 3-Oxotetradecanoyl-CoA + NADH (R04739, EC 1.1.1.35). Catalysed by 3-hydroxyacyl-CoA dehydrogenase / enoyl-CoA hydratase / 3-hydroxybutyryl-CoA epimerase / enoyl-CoA isomerase: fadB.
8) 3-Oxotetradecanoyl-CoA <=> Lauroyl-CoA + Acetyl-CoA. Lauroyl-CoA + Acetyl-CoA <=> CoA + 3-Oxotetradecanoyl-CoA (R03858, EC 2.3.1.16). Catalysed by acetyl-CoA acyltransferase: fadA.
9) Lauroyl-CoA <=> 2-trans-Dodecenoyl-CoA. Reaction R03857.
10) 2-trans-Dodecenoyl-CoA <=> (S)-3-Hydroxydodecanoyl-CoA. (S)-3-Hydroxydodecanoyl-CoA <=> 2-trans-Dodecenoyl-CoA + H2O (R04170, EC 4.2.1.17). Catalysed by 3-hydroxyacyl-CoA dehydrogenase / enoyl-CoA hydratase / 3-hydroxybutyryl-CoA epimerase / enoyl-CoA isomerase: fadB.
11) (S)-3-Hydroxydodecanoyl-CoA <=> 3-Oxododecanoyl-CoA. (S)-3-Hydroxydodecanoyl-CoA + NAD+ <=> 3-Oxododecanoyl-CoA + NADH + H+ (R04741, EC 1.1.1.35). Catalysed by 3-hydroxyacyl-CoA dehydrogenase / enoyl-CoA hydratase / 3-hydroxybutyryl-CoA epimerase / enoyl-CoA isomerase: fadB.
12) 3-Oxododecanoyl-CoA <=> Decanoyl-CoA + Acetyl-CoA. Decanoyl-CoA + Acetyl-CoA <=> CoA + 3-Oxododecanoyl-CoA (R04742, EC 2.3.1.16). Catalysed by acetyl-CoA acyltransferase: fadA.
13) Decanoyl-CoA <=> trans-Dec-2-enoyl-CoA. Reaction R04754.
14) trans-Dec-2-enoyl-CoA <=> (S)-Hydroxydecanoyl-CoA. (S)-Hydroxydecanoyl-CoA <=> trans-Dec-2-enoyl-CoA + H2O (R04744, EC 4.2.1.17). Catalysed by 3-hydroxyacyl-CoA dehydrogenase / enoyl-CoA hydratase / 3-hydroxybutyryl-CoA epimerase / enoyl-CoA isomerase: fadB.
15) (S)-Hydroxydecanoyl-CoA <=> 3-Oxodecanoyl-CoA. Reaction R04743.
16) 3-Oxodecanoyl-CoA <=> Octanoyl-CoA + Acetyl-CoA. Octanoyl-CoA + Acetyl-CoA <=> CoA + 3-Oxodecanoyl-CoA (R03778, EC 2.3.1.16). Catalysed by acetyl-CoA acyltransferase: fadA.
17) Octanoyl-CoA <=> trans-Oct-2-enoyl-CoA. Reaction R03777.
18) trans-Oct-2-enoyl-CoA <=> (S)-3-Hydroxyoctanoyl-CoA. (S)-3-Hydroxyoctanoyl-CoA <=> trans-Oct-2-enoyl-CoA + H2O (R04746, EC 4.2.1.17). Catalysed by 3-hydroxyacyl-CoA dehydrogenase / enoyl-CoA hydratase / 3-hydroxybutyryl-CoA epimerase / enoyl-CoA isomerase: fadB.
19) (S)-3-Hydroxyoctanoyl-CoA <=> 3-Oxooctanoyl-CoA. (S)-3-Hydroxyoctanoyl-CoA + NAD+ <=> 3-Oxooctanoyl-CoA + NADH + H+ (R04745, EC 1.1.1.35). Catalysed by 3-hydroxyacyl-CoA dehydrogenase / enoyl-CoA hydratase / 3-hydroxybutyryl-CoA epimerase / enoyl-CoA isomerase: fadB.
20) 3-Oxooctanoyl-CoA <=> Hexanoyl-CoA + Acetyl-CoA. Hexanoyl-CoA + Acetyl-CoA <=> CoA + 3-Oxooctanoyl-CoA (R04747, EC 2.3.1.16). Catalysed by acetyl-CoA acyltransferase: fadA.
21) Hexanoyl-CoA <=> trans-Hex-2-enoyl-CoA. Reaction R04751.
22) trans-Hex-2-enoyl-CoA <=> (S)-Hydroxyhexanoyl-CoA. (S)-Hydroxyhexanoyl-CoA <=> trans-Hex-2-enoyl-CoA + H2O (R04749, EC 4.2.1.17). Catalysed by 3-hydroxyacyl-CoA dehydrogenase / enoyl-CoA hydratase / 3-hydroxybutyryl-CoA epimerase / enoyl-CoA isomerase: fadB.
23) (S)-Hydroxyhexanoyl-CoA <=> 3-Oxohexanoyl-CoA. (S)-Hydroxyhexanoyl-CoA + NAD+ <=> 3-Oxohexanoyl-CoA + NADH + H+ (R04748, EC 1.1.1.35). Catalysed by 3-hydroxyacyl-CoA dehydrogenase / enoyl-CoA hydratase / 3-hydroxybutyryl-CoA epimerase / enoyl-CoA isomerase: fadB.
24) 3-Oxohexanoyl-CoA <=> Butanoyl-CoA + Acetyl-CoA. Acetyl-CoA + Butanoyl-CoA <=> CoA + 3-Oxohexanoyl-CoA (R01177, EC 2.3.1.16). Catalysed by acetyl-CoA acyltransferase: fadA.
25) Butanoyl-CoA <=> Crotonoyl-CoA. Reaction R01175.
26) Crotonoyl-CoA <=> (S)-3-Hydroxybutanoyl-CoA. (S)-3-Hydroxybutanoyl-CoA <=> Crotonoyl-CoA + H2O (R03026, EC 4.2.1.150, 4.2.1.17). Catalysed by short-chain-enoyl-CoA hydratase: P8S55_06285; 3-hydroxyacyl-CoA dehydrogenase / enoyl-CoA hydratase / 3-hydroxybutyryl-CoA epimerase / enoyl-CoA isomerase: fadB.
27) (S)-3-Hydroxybutanoyl-CoA <=> Acetoacetyl-CoA. (S)-3-Hydroxybutanoyl-CoA + NAD+ <=> Acetoacetyl-CoA + NADH + H+ (R01975, EC 1.1.1.35). Catalysed by 3-hydroxyacyl-CoA dehydrogenase / enoyl-CoA hydratase / 3-hydroxybutyryl-CoA epimerase / enoyl-CoA isomerase: fadB.
28) Acetoacetyl-CoA <=> Acetyl-CoA. 2 Acetyl-CoA <=> CoA + Acetoacetyl-CoA (R00238, EC 2.3.1.16). Catalysed by acetyl-CoA acyltransferase: fadA.

[Reaction sequence 3]
1) Pyruvate <=> (S)-2-Acetolactate. (S)-2-Acetolactate + CO2 <=> 2 Pyruvate (R00226, EC 2.2.1.6). Catalysed by acetolactate synthase I/III small subunit: ilvN (P8S55_13270).
2) (S)-2-Acetolactate <=> 3-Hydroxy-3-methyl-2-oxobutanoic acid (R05071, EC 1.1.1.86). Catalysed by ketol-acid reductoisomerase: ilvC (P8S55_13280).
3) 3-Hydroxy-3-methyl-2-oxobutanoic acid => (R)-2,3-Dihydroxy-3-methylbutanoate. (R)-2,3-Dihydroxy-3-methylbutanoate + NADP+ <=> 3-Hydroxy-3-methyl-2-oxobutanoic acid + NADPH + H+ (R04440, EC 1.1.1.86). Catalysed by ketol-acid reductoisomerase: ilvC.
Alternative to steps 2-3: (S)-2-Acetolactate => (R)-2,3-Dihydroxy-3-methylbutanoate. (R)-2,3-Dihydroxy-3-methylbutanoate + NADP+ <=> (S)-2-Acetolactate + NADPH + H+ (R04439, EC 1.1.1.86). Catalysed by ketol-acid reductoisomerase: ilvC.
4) (R)-2,3-Dihydroxy-3-methylbutanoate <=> 3-Methyl-2-oxobutanoic acid. (R)-2,3-Dihydroxy-3-methylbutanoate <=> 3-Methyl-2-oxobutanoic acid + H2O (R04441, EC 4.2.1.9). Catalysed by dihydroxy-acid dehydratase: ilvD (P8S55_16120), ilvD (P8S55_16745).
5) 3-Methyl-2-oxobutanoic acid <=> L-Valine. L-Valine + 2-Oxoglutarate <=> 3-Methyl-2-oxobutanoic acid + L-Glutamate (R01214, EC 2.6.1.42). Catalysed by branched-chain amino acid aminotransferase: P8S55_14210.
6) New starting compound: 2-Oxobutanoate <=> (S)-2-Aceto-2-hydroxybutanoate. Pyruvate + 2-Oxobutanoate <=> (S)-2-Aceto-2-hydroxybutanoate + CO2 (R08648, EC 2.2.1.6). Catalysed by acetolactate synthase I/III small subunit: ilvN.
7) (S)-2-Aceto-2-hydroxybutanoate <=> (R)-3-Hydroxy-3-methyl-2-oxopentanoate (R05069, EC 1.1.1.86). Catalysed by ketol-acid reductoisomerase: ilvC.
8) (R)-3-Hydroxy-3-methyl-2-oxopentanoate => (R)-2,3-Dihydroxy-3-methylpentanoate. (R)-2,3-Dihydroxy-3-methylpentanoate + NADP+ <=> (R)-3-Hydroxy-3-methyl-2-oxopentanoate + NADPH + H+ (R05068, EC 1.1.1.86). Catalysed by ketol-acid reductoisomerase: ilvC.
9) (R)-2,3-Dihydroxy-3-methylpentanoate <=> (S)-3-Methyl-2-oxopentanoic acid. (R)-2,3-Dihydroxy-3-methylpentanoate <=> (S)-3-Methyl-2-oxopentanoic acid + H2O (R05070, EC 4.2.1.9). Catalysed by dihydroxy-acid dehydratase: ilvD.
10) (S)-3-Methyl-2-oxopentanoic acid <=> L-Isoleucine. L-Isoleucine + 2-Oxoglutarate <=> (S)-3-Methyl-2-oxopentanoic acid + L-Glutamate (R02199, EC 2.6.1.42). Catalysed by branched-chain amino acid aminotransferase: P8S55_14210.

[Reaction sequence 4 (genes listed for only part of it)]
1) 5-Phospho-alpha-D-ribose 1-diphosphate + L-Glutamine <=> 5-Phosphoribosylamine. 5-Phosphoribosylamine + Diphosphate + L-Glutamate <=> L-Glutamine + 5-Phospho-alpha-D-ribose 1-diphosphate + H2O (R01072, EC 2.4.2.14). Catalysed by amidophosphoribosyltransferase: purF (P8S55_01030).
2) 5-Phosphoribosylamine <=> 5'-Phosphoribosylglycinamide. ATP + 5-Phosphoribosylamine + Glycine <=> ADP + Orthophosphate + 5'-Phosphoribosylglycinamide (R04144, EC 6.3.4.13). Catalysed by phosphoribosylamine---glycine ligase: purD (P8S55_16485).
3) 5'-Phosphoribosylglycinamide <=> 5'-Phosphoribosyl-N-formylglycinamide. 10-Formyltetrahydrofolate + 5'-Phosphoribosylglycinamide <=> Tetrahydrofolate + 5'-Phosphoribosyl-N-formylglycinamide (R04325, EC 2.1.2.2). Catalysed by phosphoribosylglycinamide formyltransferase 1: purN (P8S55_01095).
4) 5'-Phosphoribosyl-N-formylglycinamide <=> 2-(Formamido)-N1-(5'-phosphoribosyl)acetamidine. ATP + 5'-Phosphoribosyl-N-formylglycinamide + L-Glutamine + H2O <=> ADP + Orthophosphate + 2-(Formamido)-N1-(5'-phosphoribosyl)acetamidine + L-Glutamate (R04463, EC 6.3.5.3). Catalysed by phosphoribosylformylglycinamidine synthase: purL (P8S55_07840).
5) 2-(Formamido)-N1-(5'-phosphoribosyl)acetamidine <=> Aminoimidazole ribotide. ATP + 2-(Formamido)-N1-(5'-phosphoribosyl)acetamidine <=> ADP + Orthophosphate + Aminoimidazole ribotide (R04208, EC 6.3.3.1). Catalysed by phosphoribosylformylglycinamidine cyclo-ligase: purM (P8S55_01100).
6) Aminoimidazole ribotide <=> 5-Carboxyamino-1-(5-phospho-D-ribosyl)imidazole. Reaction R07404.
7) 5-Carboxyamino-1-(5-phospho-D-ribosyl)imidazole <=> 1-(5-Phospho-D-ribosyl)-5-amino-4-imidazolecarboxylate (R07405, EC 5.4.99.18). Catalysed by 5-(carboxyamino)imidazole ribonucleotide mutase: purE (P8S55_16155).
8) 1-(5-Phospho-D-ribosyl)-5-amino-4-imidazolecarboxylate <=> 1-(5'-Phosphoribosyl)-5-amino-4-(N-succinocarboxamide)-imidazole. Reaction R04591.
9) 1-(5'-Phosphoribosyl)-5-amino-4-(N-succinocarboxamide)-imidazole <=> 1-(5'-Phosphoribosyl)-5-amino-4-imidazolecarboxamide. 1-(5'-Phosphoribosyl)-5-amino-4-(N-succinocarboxamide)-imidazole <=> Fumarate + 1-(5'-Phosphoribosyl)-5-amino-4-imidazolecarboxamide (R04559, EC 4.3.2.2). Catalysed by adenylosuccinate lyase: purB (P8S55_05830).
10) 1-(5'-Phosphoribosyl)-5-amino-4-imidazolecarboxamide <=> 1-(5'-Phosphoribosyl)-5-formamido-4-imidazolecarboxamide. 10-Formyltetrahydrofolate + 1-(5'-Phosphoribosyl)-5-amino-4-imidazolecarboxamide <=> Tetrahydrofolate + 1-(5'-Phosphoribosyl)-5-formamido-4-imidazolecarboxamide (R04560, EC 2.1.2.3). Catalysed by phosphoribosylaminoimidazolecarboxamide formyltransferase / IMP cyclohydrolase: purH (P8S55_02740).
11) 1-(5'-Phosphoribosyl)-5-formamido-4-imidazolecarboxamide <=> IMP. IMP + H2O <=> 1-(5'-Phosphoribosyl)-5-formamido-4-imidazolecarboxamide (R01127, EC 3.5.4.10). Catalysed by phosphoribosylaminoimidazolecarboxamide formyltransferase / IMP cyclohydrolase: purH.

[Reaction sequence 5 (genes listed for only part of it)]
1) L-Glutamate <=> L-Glutamyl-tRNA(Glu). tRNA(Glu) + L-Glutamate + ATP <=> L-Glutamyl-tRNA(Glu) + Diphosphate + AMP (R05578, EC 6.1.1.17). Catalysed by glutamyl-tRNA synthetase: gltX (P8S55_06045).
2) L-Glutamyl-tRNA(Glu) <=> (S)-4-Amino-5-oxopentanoate. L-Glutamyl-tRNA(Glu) + NADPH + H+ <=> (S)-4-Amino-5-oxopentanoate + tRNA(Glu) + NADP+ (R04109, EC 1.2.1.70). Catalysed by glutamyl-tRNA reductase: hemA (P8S55_05300).
3) (S)-4-Amino-5-oxopentanoate <=> 5-Aminolevulinate. 5-Aminolevulinate <=> (S)-4-Amino-5-oxopentanoate (R02272, EC 5.4.3.8). Catalysed by glutamate-1-semialdehyde 2,1-aminomutase: hemL (P8S55_11270).
4) 5-Aminolevulinate <=> Porphobilinogen. 2 5-Aminolevulinate <=> Porphobilinogen + 2 H2O (R00036, EC 4.2.1.24). Catalysed by porphobilinogen synthase: hemB (P8S55_07945).
5) Porphobilinogen <=> Hydroxymethylbilane. 4 Porphobilinogen + H2O <=> Hydroxymethylbilane + 4 Ammonia (R00084, EC 2.5.1.61). Catalysed by hydroxymethylbilane synthase: hemC (P8S55_10650).
6) Hydroxymethylbilane <=> Uroporphyrinogen III. Reaction R03165.
7) Uroporphyrinogen III <=> Coproporphyrinogen III. Uroporphyrinogen III <=> Coproporphyrinogen III + 4 CO2 (R03197, EC 4.1.1.37). Catalysed by uroporphyrinogen decarboxylase: hemE (P8S55_10345).
8) Coproporphyrinogen III <=> Protoporphyrinogen IX. Coproporphyrinogen III + Oxygen <=> Protoporphyrinogen IX + 2 CO2 + 2 H2O (R03220, EC 1.3.3.3). Catalysed by coproporphyrinogen III oxidase: hemF (P8S55_14465). Alternatively: Coproporphyrinogen III + 2 S-Adenosyl-L-methionine <=> Protoporphyrinogen IX + 2 CO2 + 2 L-Methionine + 2 5'-Deoxyadenosine (R06895, EC 1.3.98.3). Catalysed by oxygen-independent coproporphyrinogen III oxidase: hemN (P8S55_07650), hemN (P8S55_13580).
9) Protoporphyrinogen IX <=> Protoporphyrin. Reaction R03222 or R09489 or R12605.
10) Protoporphyrin <=> Heme. Protoporphyrin + Fe2+ <=> Heme + 2 H+ (R00310, EC 4.98.1.1). Catalysed by protoporphyrin/coproporphyrin ferrochelatase: hemH (P8S55_16380).

[Reaction sequence 6 (genes listed for only part of it)]
1) alpha-D-Glucose <=> alpha-D-Glucose 6-phosphate. ATP + alpha-D-Glucose <=> ADP + alpha-D-Glucose 6-phosphate (R01786, EC 2.7.1.2). Catalysed by glucokinase: glk (P8S55_00435).
2) alpha-D-Glucose 6-phosphate <=> D-Fructose 6-phosphate (R13199, EC 5.3.1.9). Catalysed by glucose-6-phosphate isomerase: pgi (P8S55_00335), pgi (P8S55_04455), pgi (P8S55_04900).
3) D-Fructose 6-phosphate <=> D-Fructose 1,6-bisphosphate. Reaction R00756 or R05805.
4) D-Fructose 1,6-bisphosphate <=> Glycerone phosphate + D-Glyceraldehyde 3-phosphate (R01068, EC 4.1.2.13). Catalysed by fructose-bisphosphate aldolase, class II: fba (P8S55_11590).
5) Glycerone phosphate <=> D-Glyceraldehyde 3-phosphate. D-Glyceraldehyde 3-phosphate <=> Glycerone phosphate (R01015, EC 5.3.1.1). Catalysed by triosephosphate isomerase (TIM): tpiA (P8S55_13030).
6) D-Glyceraldehyde 3-phosphate <=> 3-Phospho-D-glyceroyl phosphate. D-Glyceraldehyde 3-phosphate + Orthophosphate + NAD+ <=> 3-Phospho-D-glyceroyl phosphate + NADH + H+ (R01061, EC 1.2.1.12). Catalysed by glyceraldehyde 3-phosphate dehydrogenase (phosphorylating): P8S55_00855.
7) 3-Phospho-D-glyceroyl phosphate <=> 3-Phospho-D-glycerate. Reaction R01512.
8) 3-Phospho-D-glycerate <=> 2-Phospho-D-glycerate. 2-Phospho-D-glycerate <=> 3-Phospho-D-glycerate (R01518, EC 5.4.2.12). Catalysed by 2,3-bisphosphoglycerate-independent phosphoglycerate mutase: gpmI (P8S55_11500).
9) 2-Phospho-D-glycerate <=> Phosphoenolpyruvate. 2-Phospho-D-glycerate <=> Phosphoenolpyruvate + H2O (R00658, EC 4.2.1.11). Catalysed by enolase 1/2/3: eno (P8S55_09350), eno (P8S55_14930).
10) Phosphoenolpyruvate <=> Pyruvate. ATP + Pyruvate <=> ADP + Phosphoenolpyruvate (R00200, EC 2.7.1.40). Catalysed by pyruvate kinase: pyk (P8S55_00365), pyk (P8S55_07520), pyk (P8S55_09360).

[Reaction sequence 7]
1) Benzoate <=> (1R,6S)-1,6-Dihydroxycyclohexa-2,4-diene-1-carboxylate. Benzoate + NADH + H+ + Oxygen <=> (1R,6S)-1,6-Dihydroxycyclohexa-2,4-diene-1-carboxylate + NAD+ (R05621, EC 1.14.12.10). Catalysed by benzoate/toluate 1,2-dioxygenase subunit beta: benB (P8S55_10700); benzoate/toluate 1,2-dioxygenase reductase component: benC (P8S55_10695).
2) (1R,6S)-1,6-Dihydroxycyclohexa-2,4-diene-1-carboxylate <=> Catechol. (1R,6S)-1,6-Dihydroxycyclohexa-2,4-diene-1-carboxylate + NAD+ <=> Catechol + NADH + CO2 + H+ (R00813, EC 1.3.1.25). Catalysed by dihydroxycyclohexadiene carboxylate dehydrogenase: benD (P8S55_10690).
3) New starting compound: Toluate <=> cis-1,2-Dihydroxy-4-methylcyclohexa-3,5-diene-1-carboxylate. Toluate + Oxygen + NADH + H+ <=> cis-1,2-Dihydroxy-4-methylcyclohexa-3,5-diene-1-carboxylate + NAD+ (R05290, EC 1.14.12.-). Catalysed by benzoate/toluate 1,2-dioxygenase subunit beta: benB; benzoate/toluate 1,2-dioxygenase reductase component: benC.
4) cis-1,2-Dihydroxy-4-methylcyclohexa-3,5-diene-1-carboxylate <=> 4-Methylcatechol. cis-1,2-Dihydroxy-4-methylcyclohexa-3,5-diene-1-carboxylate + NAD+ <=> 4-Methylcatechol + CO2 + NADH + H+ (R05292, EC 1.3.1.67). Catalysed by dihydroxycyclohexadiene carboxylate dehydrogenase: benD.
5) New starting compound: o-Toluate <=> 1,2-Dihydroxy-6-methylcyclohexa-3,5-dienecarboxylate. o-Toluate + Oxygen + NADH + H+ <=> 1,2-Dihydroxy-6-methylcyclohexa-3,5-dienecarboxylate + NAD+ (R05428, EC 1.14.12.-). Catalysed by benzoate/toluate 1,2-dioxygenase subunit beta: benB; benzoate/toluate 1,2-dioxygenase reductase component: benC.
6) 1,2-Dihydroxy-6-methylcyclohexa-3,5-dienecarboxylate <=> 2,3-Dihydroxytoluene. 1,2-Dihydroxy-6-methylcyclohexa-3,5-dienecarboxylate + NAD+ <=> 2,3-Dihydroxytoluene + NADH + CO2 + H+ (R05314, EC 1.3.1.68). Catalysed by dihydroxycyclohexadiene carboxylate dehydrogenase: benD.
7) New starting compound: m-Methylbenzoate <=> 1,6-Dihydroxy-5-methylcyclohexa-2,4-dienecarboxylate. m-Methylbenzoate + NADH + Oxygen + H+ <=> 1,6-Dihydroxy-5-methylcyclohexa-2,4-dienecarboxylate + NAD+ (R05665, EC 1.14.12.-). Catalysed by benzoate/toluate 1,2-dioxygenase subunit beta: benB; benzoate/toluate 1,2-dioxygenase reductase component: benC.
8) 1,6-Dihydroxy-5-methylcyclohexa-2,4-dienecarboxylate <=> 2,3-Dihydroxytoluene. 1,6-Dihydroxy-5-methylcyclohexa-2,4-dienecarboxylate + NAD+ <=> 2,3-Dihydroxytoluene + CO2 + NADH + H+ (R05309, EC 1.3.1.-). Catalysed by dihydroxycyclohexadiene carboxylate dehydrogenase: benD.

[Reaction sequence 8 (genes listed for only part of it)]
1) L-Aspartate <=> 4-Phospho-L-aspartate. Reaction R00480.
2) 4-Phospho-L-aspartate <=> L-Aspartate 4-semialdehyde. L-Aspartate 4-semialdehyde + Orthophosphate + NADP+ <=> 4-Phospho-L-aspartate + NADPH + H+ (R02291, EC 1.2.1.11). Catalysed by aspartate-semialdehyde dehydrogenase: asd (P8S55_00980).
3) L-Aspartate 4-semialdehyde <=> (2S,4S)-4-Hydroxy-2,3,4,5-tetrahydrodipicolinate. Reaction R10147.
4) (2S,4S)-4-Hydroxy-2,3,4,5-tetrahydrodipicolinate <=> 2,3,4,5-Tetrahydrodipicolinate. 2,3,4,5-Tetrahydrodipicolinate + NAD+ + H2O <=> (2S,4S)-4-Hydroxy-2,3,4,5-tetrahydrodipicolinate + NADH + H+ (R04198, EC 1.17.1.8). Catalysed by 4-hydroxy-tetrahydrodipicolinate reductase: dapB (P8S55_12985). Alternatively: 2,3,4,5-Tetrahydrodipicolinate + NADP+ + H2O <=> (2S,4S)-4-Hydroxy-2,3,4,5-tetrahydrodipicolinate + NADPH + H+ (R04199, EC 1.17.1.8). Catalysed by 4-hydroxy-tetrahydrodipicolinate reductase: dapB.
5) 2,3,4,5-Tetrahydrodipicolinate <=> N-Succinyl-2-L-amino-6-oxoheptanedioate. Succinyl-CoA + 2,3,4,5-Tetrahydrodipicolinate + H2O <=> CoA + N-Succinyl-2-L-amino-6-oxoheptanedioate (R04365, EC 2.3.1.117). Catalysed by 2,3,4,5-tetrahydropyridine-2,6-dicarboxylate N-succinyltransferase: dapD (P8S55_13935).
6) N-Succinyl-2-L-amino-6-oxoheptanedioate <=> N-Succinyl-LL-2,6-diaminoheptanedioate. N-Succinyl-LL-2,6-diaminoheptanedioate + 2-Oxoglutarate <=> N-Succinyl-2-L-amino-6-oxoheptanedioate + L-Glutamate (R04475, EC 2.6.1.17). Catalysed by N-succinyldiaminopimelate aminotransferase: dapC (P8S55_13945).
7) N-Succinyl-LL-2,6-diaminoheptanedioate <=> LL-2,6-Diaminoheptanedioate. N-Succinyl-LL-2,6-diaminoheptanedioate + H2O <=> Succinate + LL-2,6-Diaminoheptanedioate (R02734, EC 3.5.1.18). Catalysed by succinyl-diaminopimelate desuccinylase: dapE (P8S55_13930).
8) LL-2,6-Diaminoheptanedioate <=> meso-2,6-Diaminoheptanedioate (R02735, EC 5.1.1.7). Catalysed by diaminopimelate epimerase: dapF (P8S55_10625).
9) meso-2,6-Diaminoheptanedioate <=> L-Lysine. Reaction R00451.

[Reaction sequence 9 (genes listed for only part of it)]
1) Malonyl-[acyl-carrier protein] <=> Malonyl-[acp] methyl ester. S-Adenosyl-L-methionine + Malonyl-[acyl-carrier protein] <=> S-Adenosyl-L-homocysteine + Malonyl-[acp] methyl ester (R09543, EC 2.1.1.197). Catalysed by malonyl-CoA O-methyltransferase: bioC (P8S55_14390).
2) Malonyl-[acp] methyl ester <=> 3-Ketoglutaryl-[acp] methyl ester. Malonyl-[acp] methyl ester + Malonyl-[acyl-carrier protein] <=> 3-Ketoglutaryl-[acp] methyl ester + CO2 + Acyl-carrier protein (R10115, EC 2.3.1.179, 2.3.1.41). Catalysed by 3-oxoacyl-[acyl-carrier-protein] synthase I: fabB; 3-oxoacyl-[acyl-carrier-protein] synthase II: fabF.
3) 3-Ketoglutaryl-[acp] methyl ester <=> 3-Hydroxyglutaryl-[acp] methyl ester. Reaction R10116.
4) 3-Hydroxyglutaryl-[acp] methyl ester <=> Enoylglutaryl-[acp] methyl ester. 3-Hydroxyglutaryl-[acp] methyl ester <=> Enoylglutaryl-[acp] methyl ester + H2O (R10117, EC 4.2.1.59). Catalysed by 3-hydroxyacyl-[acyl-carrier-protein] dehydratase: fabZ.
5) Enoylglutaryl-[acp] methyl ester <=> Glutaryl-[acp] methyl ester. Enoylglutaryl-[acp] methyl ester + NADPH + H+ <=> Glutaryl-[acp] methyl ester + NADP+ (R10118, EC 1.3.1.10). Catalysed by enoyl-[acyl-carrier protein] reductase I: fabI.
6) Glutaryl-[acp] methyl ester <=> 3-Ketopimeloyl-[acp] methyl ester. Glutaryl-[acp] methyl ester + Malonyl-[acyl-carrier protein] <=> 3-Ketopimeloyl-[acp] methyl ester + CO2 + Acyl-carrier protein (R10119, EC 2.3.1.179, 2.3.1.41). Catalysed by 3-oxoacyl-[acyl-carrier-protein] synthase I: fabB; 3-oxoacyl-[acyl-carrier-protein] synthase II: fabF.
7) 3-Ketopimeloyl-[acp] methyl ester <=> 3-Hydroxypimeloyl-[acp] methyl ester. Reaction R10120.
8) 3-Hydroxypimeloyl-[acp] methyl ester <=> Enoylpimeloyl-[acp] methyl ester. 3-Hydroxypimeloyl-[acp] methyl ester <=> Enoylpimeloyl-[acp] methyl ester + H2O (R10121, EC 4.2.1.59). Catalysed by 3-hydroxyacyl-[acyl-carrier-protein] dehydratase: fabZ.
9) Enoylpimeloyl-[acp] methyl ester <=> Pimeloyl-[acyl-carrier protein] methyl ester. Enoylpimeloyl-[acp] methyl ester + NADPH + H+ <=> Pimeloyl-[acyl-carrier protein] methyl ester + NADP+ (R10122, EC 1.3.1.10). Catalysed by enoyl-[acyl-carrier protein] reductase I: fabI.
10) Pimeloyl-[acyl-carrier protein] methyl ester <=> Pimeloyl-[acyl-carrier protein]. Reaction R09725.

[Reaction sequence 10]
1) D-Fructose 6-phosphate <=> D-Glucosamine 6-phosphate. L-Glutamine + D-Fructose 6-phosphate <=> L-Glutamate + D-Glucosamine 6-phosphate (R00768, EC 2.6.1.16). Catalysed by glutamine---fructose-6-phosphate transaminase (isomerizing): glmS (P8S55_04925), glmS (P8S55_11095).
2) D-Glucosamine 6-phosphate <=> alpha-D-Glucosamine 1-phosphate. alpha-D-Glucosamine 1-phosphate <=> D-Glucosamine 6-phosphate (R02060, EC 5.4.2.10). Catalysed by phosphoglucosamine mutase: glmM (P8S55_04920), glmM (P8S55_13025).
3) alpha-D-Glucosamine 1-phosphate <=> N-Acetyl-alpha-D-glucosamine 1-phosphate. Acetyl-CoA + alpha-D-Glucosamine 1-phosphate <=> CoA + N-Acetyl-alpha-D-glucosamine 1-phosphate (R05332, EC 2.3.1.157). Catalysed by bifunctional UDP-N-acetylglucosamine pyrophosphorylase / glucosamine-1-phosphate N-acetyltransferase: glmU (P8S55_11100).
4) N-Acetyl-alpha-D-glucosamine 1-phosphate <=> UDP-N-acetyl-alpha-D-glucosamine. UTP + N-Acetyl-alpha-D-glucosamine 1-phosphate <=> Diphosphate + UDP-N-acetyl-alpha-D-glucosamine (R00416, EC 2.7.7.23). Catalysed by bifunctional UDP-N-acetylglucosamine pyrophosphorylase / glucosamine-1-phosphate N-acetyltransferase: glmU.

Name of this pathway: Metabolic pathways - Halomonas sp. M1
KEGG pathway hamz01100
Class: Pathway map
